A KEGG organism pathway
Organism: Spiroplasma sp. NBRC 100390 (Prokaryotes > Bacteria > Mycoplasmatota > Spiroplasma)
Projected from a reference pathway through KEGG orthologs, so not all of it need apply to this organism.

Reaction sequence 1 (genes listed for only part of it):
Step 1: alpha-D-Glucose => alpha-D-Glucose 6-phosphate. ATP + alpha-D-Glucose <=> ADP + alpha-D-Glucose 6-phosphate (R01786, EC 2.7.1.2). Catalysed by glucokinase: glk (S100390_v1c00760).
Step 2: alpha-D-Glucose 6-phosphate => D-Glucose 1-phosphate. D-Glucose 1-phosphate <=> alpha-D-Glucose 6-phosphate (R00959, EC 5.4.2.2). Catalysed by phosphoglucomutase: manB (S100390_v1c02700).
Step 3: D-Glucose 1-phosphate => UDP-glucose. Reaction R00289. No gene is listed for this step.

Further reactions:
  D-Fructose 6-phosphate <=> D-Mannose 6-phosphate. D-Mannose 6-phosphate <=> D-Fructose 6-phosphate (R00772, EC 5.3.1.8). Catalysed by mannose-6-phosphate isomerase: manA (S100390_v1c00590).
  alpha-D-Glucose 6-phosphate <=> D-Fructose 6-phosphate (R13199, EC 5.3.1.9). Catalysed by glucose-6-phosphate isomerase: pgi (S100390_v1c01850).

This pathway is Biosynthesis of nucleotide sugars - Spiroplasma sp. NBRC 100390.
KEGG pathway sprn01250
Class: Pathway map
